B. Blattela germanica iCG238 (Fxe/biomodels): Glycolysis/Gluconeogenesis
Organism: an organism or community that the file does not name
9 reactions and 11 genes.

1. enolase, EC 4.2.1.11
   D-Glycerate 2-phosphate_C3H4O7P <-> H2O_H2O + Phosphoenolpyruvate_C3H2O6P  (cytosol)
   Genes: BLBBGE_264

2. fructose-bisphosphatase, EC 3.1.3.11
   D-Fructose 1,6-bisphosphate_C6H10O12P2 + H2O_H2O -> D-Fructose 6-phosphate_C6H11O9P + Phosphate_HO4P  (cytosol)
   Genes: BLBBGE_509

3. glyceraldehyde-3-phosphate dehydrogenase, EC 1.2.1.12
   Glyceraldehyde 3-phosphate_C3H5O6P + Nicotinamide adenine dinucleotide_C21H26N7O14P2 + Phosphate_HO4P <-> 3-Phospho-D-glyceroyl phosphate_C3H4O10P2 + H+_H + Nicotinamide adenine dinucleotide - reduced_C21H27N7O14P2  (cytosol)
   Genes: BLBBGE_043

4. phosphoglycerate kinase, EC 2.7.2.3
   3-Phospho-D-glycerate + ATP_C10H12N5O13P3 <-> 3-Phospho-D-glyceroyl phosphate_C3H4O10P2 + ADP_C10H12N5O10P2  (cytosol)
   Genes: BLBBGE_294

5. fructose-bisphosphate aldolaseA, EC 4.1.2.13
   D-Fructose 1,6-bisphosphate_C6H10O12P2 <-> Dihydroxyacetone phosphate_C3H5O6P + Glyceraldehyde 3-phosphate_C3H5O6P  (cytosol)
   Genes: BLBBGE_476

6. fructose-bisphosphate aldolaseB, EC 4.1.2.13
   D-Fructose 1-phosphate_C6H11O9P <-> Dihydroxyacetone phosphate_C3H5O6P + D-Glyceraldehyde_C3H6O3  (cytosol)
   Genes: BLBBGE_476

7. triose-phosphate isomerase, EC 5.3.1.1
   Dihydroxyacetone phosphate_C3H5O6P <-> Glyceraldehyde 3-phosphate_C3H5O6P  (cytosol)
   Genes: BLBBGE_104

8. pyruvate dehydrogenase, EC 1.2.1, 1.2.1.51, 1.2.4.1
   Coenzyme A_C21H32N7O16P3S + Nicotinamide adenine dinucleotide_C21H26N7O14P2 + Pyruvate_C3H3O3 -> Acetyl-CoA_C23H34N7O17P3S + CO2_CO2 + Nicotinamide adenine dinucleotide - reduced_C21H27N7O14P2  (cytosol)
   Genes: (BLBBGE_099) and (BLBBGE_098) and (BLBBGE_147) and (BLBBGE_446)

9. phosphoglycerate mutase, EC 5.4.2.1
   D-Glycerate 2-phosphate_C3H4O7P <-> 3-Phospho-D-glycerate  (cytosol)
   Genes: BLBBGE_231

Genes: BLBBGE_264, BLBBGE_476, BLBBGE_509, BLBBGE_043, BLBBGE_099, BLBBGE_098, BLBBGE_147, BLBBGE_446, BLBBGE_294, BLBBGE_231, BLBBGE_104